Phosphatidylethanolamine Biosynthesis PE(24:0/24:1(15Z)) (SMP0015866, PW016738)

Organism: Homo sapiens
Category: Metabolite Pathway / Metabolic

Description:
Phosphatidylethanolamines (PE) are a class of phospholipids that incorporate a phosphoric acid headgroup into a diacylglycerol backbone. They are the second most abundant phospholipid in eukaryotic cell membranes, and contrary to phosphatidylcholine, it is concentrated with phosphatidylserine in the cell membrane's inner leaflet. In Homo sapiens, there exist two phosphatidylethanolamine biosynthesis pathways. In the visualization, all enzymes that are dark green in colour are membrane-localized. The first pathway synthesizes phosphatidylethanolamine from ethanolamine via the Kennedy pathway. First, the cytosol-localized enzyme choline/ethanolamine kinase catalyzes the conversion of choline into phosphocholine. Second, choline-phosphate cytidylyltransferase, localized to the endoplasmic reticulum membrane, catalyzes the conversion of phosphocholine to CDP-choline. Last, choline/ethanolaminephosphotransferase catalyzes phosphatidylcholine biosynthesis from CDP-choline. It requires either magnesium or manganese ions as cofactors. Phosphatidylethanolamine is also synthesized from phosphatidylserine at the mitochondrial inner membrane by phosphatidylserine decarboxylase. Phosphatidylserine, itself, is synthesized using a base-exchange reaction with phosphatidylcholine. This reaction is catalyzed by phosphatidylserine synthase which is located in the endoplasmic reticulum membrane.

Proteins:
Phosphatidylserine synthase 1 (PTDSS1, P48651); Phosphatidylserine decarboxylase proenzyme (PISD, Q9UG56); Ethanolamine-phosphate cytidylyltransferase (PCYT2, Q99447); Choline/ethanolaminephosphotransferase 1 (CEPT1, Q9Y6K0); Choline kinase alpha (CHKA, P35790)

Metabolites:
Adenosine diphosphate; Adenosine triphosphate; CDP-Ethanolamine; Carbon dioxide; Choline; Cytidine monophosphate; Cytidine triphosphate; DG(24:0/24:1(15Z)/0:0); Ethanolamine; Hydrogen Ion; L-Serine; O-Phosphoethanolamine; PC(24:0/24:1(15Z)); PE(24:0/24:1(15Z)); PS(24:0/24:1(15Z)); Pyrophosphate

Steps:
1. Ethanolamine + Adenosine triphosphate => Adenosine diphosphate + Hydrogen Ion + O-Phosphoethanolamine; catalysed by Choline kinase alpha (CHKA); EC 2.7.1.82
2. Cytidine triphosphate + O-Phosphoethanolamine => CDP-Ethanolamine + Pyrophosphate; catalysed by Ethanolamine-phosphate cytidylyltransferase (PCYT2); EC 2.7.7.14
3. CDP-Ethanolamine + DG(24:0/24:1(15Z)/0:0) => Cytidine monophosphate + PE(24:0/24:1(15Z)); catalysed by Choline/ethanolaminephosphotransferase 1 (CEPT1)
4. PC(24:0/24:1(15Z)) + L-Serine => PS(24:0/24:1(15Z)) + Choline; catalysed by Phosphatidylserine synthase 1 (PTDSS1); EC 2.7.8.-
5. PS(24:0/24:1(15Z)) => PE(24:0/24:1(15Z)) + Carbon dioxide; catalysed by Phosphatidylserine decarboxylase proenzyme (PISD)

Linked pathways:
Phosphatidylcholine Biosynthesis via PC(24:0/24:1(15Z))

References:
PMID 22791820, PMID 10893425, PMID 19915674, PMID 1618328, PMID 16554811, PMID 15489334, PMID 9083101, PMID 14702039